Pathway: Metabolic pathways - Fructilactobacillus myrtifloralis (part 1 of 2)
KEGG pathway fmt01100
Organism: Fructilactobacillus myrtifloralis (Prokaryotes > Bacteria > Bacilli > Fructilactobacillus)
Projected from a reference pathway through KEGG orthologs, so not all of it need apply to this organism.
Only part of this genome's gene assignments is listed here.
Class: Pathway map

[Fatty acid biosynthesis, elongation (module M00083, complete in this genome)]
1) Acetyl-[acyl-carrier protein] + Malonyl-[acyl-carrier protein] <=> Acetoacetyl-[acp]. Acetyl-[acyl-carrier protein] + Malonyl-[acyl-carrier protein] <=> Acetoacetyl-[acp] + CO2 + Acyl-carrier protein (R04355, EC 2.3.1.179). Catalysed by 3-oxoacyl-[acyl-carrier-protein] synthase II: fabF (M3M35_05595).
2) Acetoacetyl-[acp] <=> (3R)-3-Hydroxybutanoyl-[acyl-carrier protein]. (3R)-3-Hydroxybutanoyl-[acyl-carrier protein] + NADP+ <=> Acetoacetyl-[acp] + NADPH + H+ (R04533, EC 1.1.1.100). Catalysed by 3-oxoacyl-[acyl-carrier protein] reductase: M3M35_05590.
3) (3R)-3-Hydroxybutanoyl-[acyl-carrier protein] <=> But-2-enoyl-[acyl-carrier protein]. (3R)-3-Hydroxybutanoyl-[acyl-carrier protein] <=> But-2-enoyl-[acyl-carrier protein] + H2O (R04428, EC 4.2.1.59). Catalysed by 3-hydroxyacyl-[acyl-carrier-protein] dehydratase: fabZ (M3M35_05570), M3M35_05605.
4) But-2-enoyl-[acyl-carrier protein] <=> Butyryl-[acp]. Butyryl-[acp] + NAD+ <=> But-2-enoyl-[acyl-carrier protein] + NADH + H+ (R04429, EC 1.3.1.9). Catalysed by enoyl-[acyl-carrier protein] reductase I: fabI (M3M35_05625); enoyl-[acyl-carrier protein] reductase II: M3M35_03385. Alternatively: Butyryl-[acp] + NADP+ <=> But-2-enoyl-[acyl-carrier protein] + NADPH + H+ (R04430, EC 1.3.1.10). Catalysed by enoyl-[acyl-carrier protein] reductase I: fabI.
5) Butyryl-[acp] + Malonyl-[acyl-carrier protein] <=> 3-Oxohexanoyl-[acp]. Butyryl-[acp] + Malonyl-[acyl-carrier protein] <=> 3-Oxohexanoyl-[acp] + CO2 + Acyl-carrier protein (R04952, EC 2.3.1.179). Catalysed by 3-oxoacyl-[acyl-carrier-protein] synthase II: fabF.
6) 3-Oxohexanoyl-[acp] <=> (3R)-3-Hydroxyhexanoyl-[acyl-carrier protein]. (3R)-3-Hydroxyhexanoyl-[acyl-carrier protein] + NADP+ <=> 3-Oxohexanoyl-[acp] + NADPH + H+ (R04953, EC 1.1.1.100). Catalysed by 3-oxoacyl-[acyl-carrier protein] reductase: M3M35_05590.
7) (3R)-3-Hydroxyhexanoyl-[acyl-carrier protein] <=> trans-Hex-2-enoyl-[acp]. (3R)-3-Hydroxyhexanoyl-[acyl-carrier protein] <=> trans-Hex-2-enoyl-[acp] + H2O (R04954, EC 4.2.1.59). Catalysed by 3-hydroxyacyl-[acyl-carrier-protein] dehydratase: fabZ, M3M35_05605.
8) trans-Hex-2-enoyl-[acp] <=> Hexanoyl-[acp]. Hexanoyl-[acp] + NAD+ <=> trans-Hex-2-enoyl-[acp] + NADH + H+ (R04955, EC 1.3.1.9). Catalysed by enoyl-[acyl-carrier protein] reductase I: fabI; enoyl-[acyl-carrier protein] reductase II: M3M35_03385. Alternatively: Hexanoyl-[acp] + NADP+ <=> trans-Hex-2-enoyl-[acp] + NADPH + H+ (R04956, EC 1.3.1.10). Catalysed by enoyl-[acyl-carrier protein] reductase I: fabI.
9) Hexanoyl-[acp] + Malonyl-[acyl-carrier protein] <=> 3-Oxooctanoyl-[acp]. Hexanoyl-[acp] + Malonyl-[acyl-carrier protein] <=> 3-Oxooctanoyl-[acp] + CO2 + Acyl-carrier protein (R04957, EC 2.3.1.179). Catalysed by 3-oxoacyl-[acyl-carrier-protein] synthase II: fabF.
10) 3-Oxooctanoyl-[acp] <=> (3R)-3-Hydroxyoctanoyl-[acyl-carrier protein]. (3R)-3-Hydroxyoctanoyl-[acyl-carrier protein] + NADP+ <=> 3-Oxooctanoyl-[acp] + NADPH + H+ (R04536, EC 1.1.1.100). Catalysed by 3-oxoacyl-[acyl-carrier protein] reductase: M3M35_05590.
11) (3R)-3-Hydroxyoctanoyl-[acyl-carrier protein] <=> trans-Oct-2-enoyl-[acp]. (3R)-3-Hydroxyoctanoyl-[acyl-carrier protein] <=> trans-Oct-2-enoyl-[acp] + H2O (R04537, EC 4.2.1.59). Catalysed by 3-hydroxyacyl-[acyl-carrier-protein] dehydratase: fabZ, M3M35_05605.
12) trans-Oct-2-enoyl-[acp] <=> Octanoyl-[acp]. Octanoyl-[acp] + NAD+ <=> trans-Oct-2-enoyl-[acp] + NADH + H+ (R04958, EC 1.3.1.9). Catalysed by enoyl-[acyl-carrier protein] reductase I: fabI; enoyl-[acyl-carrier protein] reductase II: M3M35_03385. Alternatively: Octanoyl-[acp] + NADP+ <=> trans-Oct-2-enoyl-[acp] + NADPH + H+ (R04959, EC 1.3.1.10). Catalysed by enoyl-[acyl-carrier protein] reductase I: fabI.
13) Octanoyl-[acp] + Malonyl-[acyl-carrier protein] <=> 3-Oxodecanoyl-[acp]. Octanoyl-[acp] + Malonyl-[acyl-carrier protein] <=> 3-Oxodecanoyl-[acp] + CO2 + Acyl-carrier protein (R04960, EC 2.3.1.179). Catalysed by 3-oxoacyl-[acyl-carrier-protein] synthase II: fabF.
14) 3-Oxodecanoyl-[acp] <=> (3R)-3-Hydroxydecanoyl-[acyl-carrier protein]. (3R)-3-Hydroxydecanoyl-[acyl-carrier protein] + NADP+ <=> 3-Oxodecanoyl-[acp] + NADPH (R04534, EC 1.1.1.100). Catalysed by 3-oxoacyl-[acyl-carrier protein] reductase: M3M35_05590.
15) (3R)-3-Hydroxydecanoyl-[acyl-carrier protein] <=> trans-Dec-2-enoyl-[acp]. (3R)-3-Hydroxydecanoyl-[acyl-carrier protein] <=> trans-Dec-2-enoyl-[acp] + H2O (R04535, EC 4.2.1.59). Catalysed by 3-hydroxyacyl-[acyl-carrier-protein] dehydratase: fabZ, M3M35_05605.
16) trans-Dec-2-enoyl-[acp] <=> Decanoyl-[acp]. Decanoyl-[acp] + NAD+ <=> trans-Dec-2-enoyl-[acp] + NADH + H+ (R04961, EC 1.3.1.9). Catalysed by enoyl-[acyl-carrier protein] reductase I: fabI; enoyl-[acyl-carrier protein] reductase II: M3M35_03385. Alternatively: Decanoyl-[acp] + NADP+ <=> trans-Dec-2-enoyl-[acp] + NADPH + H+ (R04962, EC 1.3.1.10). Catalysed by enoyl-[acyl-carrier protein] reductase I: fabI.
17) Decanoyl-[acp] + Malonyl-[acyl-carrier protein] <=> 3-Oxododecanoyl-[acp]. Decanoyl-[acp] + Malonyl-[acyl-carrier protein] <=> 3-Oxododecanoyl-[acp] + CO2 + Acyl-carrier protein (R04963, EC 2.3.1.179). Catalysed by 3-oxoacyl-[acyl-carrier-protein] synthase II: fabF.
18) 3-Oxododecanoyl-[acp] <=> (3R)-3-Hydroxydodecanoyl-[acyl-carrier protein]. (3R)-3-Hydroxydodecanoyl-[acyl-carrier protein] + NADP+ <=> 3-Oxododecanoyl-[acp] + NADPH + H+ (R04964, EC 1.1.1.100). Catalysed by 3-oxoacyl-[acyl-carrier protein] reductase: M3M35_05590.
19) (3R)-3-Hydroxydodecanoyl-[acyl-carrier protein] <=> trans-Dodec-2-enoyl-[acp]. (3R)-3-Hydroxydodecanoyl-[acyl-carrier protein] <=> trans-Dodec-2-enoyl-[acp] + H2O (R04965, EC 4.2.1.59). Catalysed by 3-hydroxyacyl-[acyl-carrier-protein] dehydratase: fabZ, M3M35_05605.
20) trans-Dodec-2-enoyl-[acp] <=> Dodecanoyl-[acyl-carrier protein]. Dodecanoyl-[acyl-carrier protein] + NAD+ <=> trans-Dodec-2-enoyl-[acp] + NADH + H+ (R04724, EC 1.3.1.9). Catalysed by enoyl-[acyl-carrier protein] reductase I: fabI; enoyl-[acyl-carrier protein] reductase II: M3M35_03385. Alternatively: Dodecanoyl-[acyl-carrier protein] + NADP+ <=> trans-Dodec-2-enoyl-[acp] + NADPH + H+ (R04725, EC 1.3.1.10). Catalysed by enoyl-[acyl-carrier protein] reductase I: fabI.
21) Dodecanoyl-[acyl-carrier protein] + Malonyl-[acyl-carrier protein] <=> 3-Oxotetradecanoyl-[acp]. Dodecanoyl-[acyl-carrier protein] + Malonyl-[acyl-carrier protein] <=> 3-Oxotetradecanoyl-[acp] + CO2 + Acyl-carrier protein (R04726, EC 2.3.1.179). Catalysed by 3-oxoacyl-[acyl-carrier-protein] synthase II: fabF.
22) 3-Oxotetradecanoyl-[acp] <=> (3R)-3-Hydroxytetradecanoyl-[acyl-carrier protein]. (3R)-3-Hydroxytetradecanoyl-[acyl-carrier protein] + NADP+ <=> 3-Oxotetradecanoyl-[acp] + NADPH + H+ (R04566, EC 1.1.1.100). Catalysed by 3-oxoacyl-[acyl-carrier protein] reductase: M3M35_05590.
23) (3R)-3-Hydroxytetradecanoyl-[acyl-carrier protein] <=> trans-Tetradec-2-enoyl-[acp]. (3R)-3-Hydroxytetradecanoyl-[acyl-carrier protein] <=> trans-Tetradec-2-enoyl-[acp] + H2O (R04568, EC 4.2.1.59). Catalysed by 3-hydroxyacyl-[acyl-carrier-protein] dehydratase: fabZ, M3M35_05605.
24) trans-Tetradec-2-enoyl-[acp] <=> Tetradecanoyl-[acp]. Tetradecanoyl-[acp] + NAD+ <=> trans-Tetradec-2-enoyl-[acp] + NADH + H+ (R04966, EC 1.3.1.9). Catalysed by enoyl-[acyl-carrier protein] reductase I: fabI; enoyl-[acyl-carrier protein] reductase II: M3M35_03385. Alternatively: Tetradecanoyl-[acp] + NADP+ <=> trans-Tetradec-2-enoyl-[acp] + NADPH + H+ (R04967, EC 1.3.1.10). Catalysed by enoyl-[acyl-carrier protein] reductase I: fabI.
25) Tetradecanoyl-[acp] + Malonyl-[acyl-carrier protein] <=> 3-Oxohexadecanoyl-[acp]. Tetradecanoyl-[acp] + Malonyl-[acyl-carrier protein] <=> 3-Oxohexadecanoyl-[acp] + CO2 + Acyl-carrier protein (R04968, EC 2.3.1.179). Catalysed by 3-oxoacyl-[acyl-carrier-protein] synthase II: fabF.
26) 3-Oxohexadecanoyl-[acp] <=> (3R)-3-Hydroxypalmitoyl-[acyl-carrier protein]. (3R)-3-Hydroxypalmitoyl-[acyl-carrier protein] + NADP+ <=> 3-Oxohexadecanoyl-[acp] + NADPH + H+ (R04543, EC 1.1.1.100). Catalysed by 3-oxoacyl-[acyl-carrier protein] reductase: M3M35_05590.
27) (3R)-3-Hydroxypalmitoyl-[acyl-carrier protein] <=> trans-Hexadec-2-enoyl-[acp]. (3R)-3-Hydroxypalmitoyl-[acyl-carrier protein] <=> trans-Hexadec-2-enoyl-[acp] + H2O (R04544, EC 4.2.1.59). Catalysed by 3-hydroxyacyl-[acyl-carrier-protein] dehydratase: fabZ, M3M35_05605.
28) trans-Hexadec-2-enoyl-[acp] <=> Hexadecanoyl-[acp]. Hexadecanoyl-[acp] + NAD+ <=> trans-Hexadec-2-enoyl-[acp] + NADH + H+ (R04969, EC 1.3.1.9). Catalysed by enoyl-[acyl-carrier protein] reductase I: fabI; enoyl-[acyl-carrier protein] reductase II: M3M35_03385. Alternatively: Hexadecanoyl-[acp] + NADP+ <=> trans-Hexadec-2-enoyl-[acp] + NADPH + H+ (R04970, EC 1.3.1.10). Catalysed by enoyl-[acyl-carrier protein] reductase I: fabI.

[UDP-MurNAc biosynthesis, Fru-6P => UDP-MurNAc (module M00995, complete in this genome)]
1) D-Fructose 6-phosphate <=> D-Glucosamine 6-phosphate. L-Glutamine + D-Fructose 6-phosphate <=> L-Glutamate + D-Glucosamine 6-phosphate (R00768, EC 2.6.1.16). Catalysed by glutamine---fructose-6-phosphate transaminase (isomerizing): glmS (M3M35_06760).
2) D-Glucosamine 6-phosphate <=> alpha-D-Glucosamine 1-phosphate. alpha-D-Glucosamine 1-phosphate <=> D-Glucosamine 6-phosphate (R02060, EC 5.4.2.10). Catalysed by phosphoglucosamine mutase: glmM (M3M35_06755).
3) alpha-D-Glucosamine 1-phosphate <=> N-Acetyl-alpha-D-glucosamine 1-phosphate. Acetyl-CoA + alpha-D-Glucosamine 1-phosphate <=> CoA + N-Acetyl-alpha-D-glucosamine 1-phosphate (R05332, EC 2.3.1.157). Catalysed by bifunctional UDP-N-acetylglucosamine pyrophosphorylase / glucosamine-1-phosphate N-acetyltransferase: glmU (M3M35_06080).
4) N-Acetyl-alpha-D-glucosamine 1-phosphate <=> UDP-N-acetyl-alpha-D-glucosamine. UTP + N-Acetyl-alpha-D-glucosamine 1-phosphate <=> Diphosphate + UDP-N-acetyl-alpha-D-glucosamine (R00416, EC 2.7.7.23). Catalysed by bifunctional UDP-N-acetylglucosamine pyrophosphorylase / glucosamine-1-phosphate N-acetyltransferase: glmU.
5) UDP-N-acetyl-alpha-D-glucosamine <=> UDP-N-acetyl-3-(1-carboxyvinyl)-D-glucosamine. Phosphoenolpyruvate + UDP-N-acetyl-alpha-D-glucosamine <=> UDP-N-acetyl-3-(1-carboxyvinyl)-D-glucosamine + Orthophosphate (R00660, EC 2.5.1.7). Catalysed by UDP-N-acetylglucosamine 1-carboxyvinyltransferase: M3M35_06115.
6) UDP-N-acetyl-3-(1-carboxyvinyl)-D-glucosamine <=> UDP-N-acetylmuramate. UDP-N-acetylmuramate + NAD+ <=> UDP-N-acetyl-3-(1-carboxyvinyl)-D-glucosamine + NADH + H+ (R03191, EC 1.3.1.98). Catalysed by UDP-N-acetylmuramate dehydrogenase: murB (M3M35_06735). Alternatively: UDP-N-acetylmuramate + NADP+ <=> UDP-N-acetyl-3-(1-carboxyvinyl)-D-glucosamine + NADPH + H+ (R03192, EC 1.3.1.98). Catalysed by UDP-N-acetylmuramate dehydrogenase: murB.

[Glycolysis, core module involving three-carbon compounds (module M00002, complete in this genome)]
1) Glycerone phosphate <=> D-Glyceraldehyde 3-phosphate. D-Glyceraldehyde 3-phosphate <=> Glycerone phosphate (R01015, EC 5.3.1.1). Catalysed by triosephosphate isomerase (TIM): tpiA (M3M35_06685), tpiA (M3M35_07050).
2) D-Glyceraldehyde 3-phosphate <=> 3-Phospho-D-glyceroyl phosphate. D-Glyceraldehyde 3-phosphate + Orthophosphate + NAD+ <=> 3-Phospho-D-glyceroyl phosphate + NADH + H+ (R01061, EC 1.2.1.12). Catalysed by glyceraldehyde 3-phosphate dehydrogenase (phosphorylating): gap (M3M35_06675).
3) 3-Phospho-D-glyceroyl phosphate <=> 3-Phospho-D-glycerate. ATP + 3-Phospho-D-glycerate <=> ADP + 3-Phospho-D-glyceroyl phosphate (R01512, EC 2.7.2.3). Catalysed by phosphoglycerate kinase: M3M35_06680.
4) 3-Phospho-D-glycerate <=> 2-Phospho-D-glycerate. 2-Phospho-D-glycerate <=> 3-Phospho-D-glycerate (R01518, EC 5.4.2.11). Catalysed by 2,3-bisphosphoglycerate-dependent phosphoglycerate mutase: M3M35_05955, M3M35_06310.
5) 2-Phospho-D-glycerate <=> Phosphoenolpyruvate. 2-Phospho-D-glycerate <=> Phosphoenolpyruvate + H2O (R00658, EC 4.2.1.11). Catalysed by enolase 1/2/3: eno (M3M35_06690).
6) Phosphoenolpyruvate <=> Pyruvate. ATP + Pyruvate <=> ADP + Phosphoenolpyruvate (R00200, EC 2.7.1.40). Catalysed by pyruvate kinase: pyk (M3M35_01590).

[Tryptophan biosynthesis, chorismate => tryptophan (module M00023, complete in this genome)]
1) Chorismate <=> Anthranilate. Chorismate + Ammonia <=> Anthranilate + Pyruvate + H2O (R00985, EC 4.1.3.27). Catalysed by anthranilate synthase component II: M3M35_02810. Alternatively: Chorismate + L-Glutamine <=> Anthranilate + Pyruvate + L-Glutamate (R00986, EC 4.1.3.27). Catalysed by anthranilate synthase component II: M3M35_02810.
2) Anthranilate <=> N-(5-Phospho-D-ribosyl)anthranilate. N-(5-Phospho-D-ribosyl)anthranilate + Diphosphate <=> Anthranilate + 5-Phospho-alpha-D-ribose 1-diphosphate (R01073, EC 2.4.2.18). Catalysed by anthranilate phosphoribosyltransferase: trpD (M3M35_02800).
3) N-(5-Phospho-D-ribosyl)anthranilate <=> 1-(2-Carboxyphenylamino)-1-deoxy-D-ribulose 5-phosphate. Reaction R03509.
4) 1-(2-Carboxyphenylamino)-1-deoxy-D-ribulose 5-phosphate <=> Indoleglycerol phosphate. 1-(2-Carboxyphenylamino)-1-deoxy-D-ribulose 5-phosphate <=> Indoleglycerol phosphate + CO2 + H2O (R03508, EC 4.1.1.48). Catalysed by indole-3-glycerol phosphate synthase: trpC (M3M35_02795).
5) Indoleglycerol phosphate <=> L-Tryptophan. L-Serine + Indoleglycerol phosphate <=> L-Tryptophan + D-Glyceraldehyde 3-phosphate + H2O (R02722, EC 4.2.1.20). Catalysed by tryptophan synthase alpha chain: trpA (M3M35_02780); tryptophan synthase beta chain: trpB (M3M35_02785).

[Coenzyme A biosynthesis, pantothenate => CoA (module M00120, complete in this genome)]
1) Pantothenate <=> D-4'-Phosphopantothenate. ATP + Pantothenate <=> ADP + D-4'-Phosphopantothenate (R03018, EC 2.7.1.33). Catalysed by type I pantothenate kinase: coaA (M3M35_03360).
2) D-4'-Phosphopantothenate <=> (R)-4'-Phosphopantothenoyl-L-cysteine. CTP + D-4'-Phosphopantothenate + L-Cysteine <=> CMP + Diphosphate + (R)-4'-Phosphopantothenoyl-L-cysteine (R04231, EC 6.3.2.5). Catalysed by phosphopantothenoylcysteine decarboxylase / phosphopantothenate---cysteine ligase: coaBC (M3M35_01095).
3) (R)-4'-Phosphopantothenoyl-L-cysteine <=> Pantetheine 4'-phosphate. (R)-4'-Phosphopantothenoyl-L-cysteine <=> Pantetheine 4'-phosphate + CO2 (R03269, EC 4.1.1.36). Catalysed by phosphopantothenoylcysteine decarboxylase / phosphopantothenate---cysteine ligase: coaBC.
4) Pantetheine 4'-phosphate <=> Dephospho-CoA. ATP + Pantetheine 4'-phosphate <=> Diphosphate + Dephospho-CoA (R03035, EC 2.7.7.3). Catalysed by pantetheine-phosphate adenylyltransferase: coaD (M3M35_02180).
5) Dephospho-CoA <=> CoA. ATP + Dephospho-CoA <=> ADP + CoA (R00130, EC 2.7.1.24). Catalysed by dephospho-CoA kinase: coaE (M3M35_00830).

[Fatty acid biosynthesis, initiation (module M00082, complete in this genome)]
1) Acetyl-CoA <=> Malonyl-CoA. ATP + Acetyl-CoA + HCO3- <=> ADP + Orthophosphate + Malonyl-CoA (R00742, EC 6.4.1.2). Catalysed by acetyl-CoA carboxylase, biotin carboxylase subunit: M3M35_05610; acetyl-CoA carboxylase carboxyl transferase subunit alpha: M3M35_05620; acetyl-CoA carboxylase carboxyl transferase subunit beta: M3M35_05615; acetyl-CoA carboxylase biotin carboxyl carrier protein: M3M35_05600.
2) Malonyl-CoA <=> Malonyl-[acyl-carrier protein]. Malonyl-CoA + Acyl-carrier protein <=> CoA + Malonyl-[acyl-carrier protein] (R01626, EC 2.3.1.39). Catalysed by [acyl-carrier-protein] S-malonyltransferase: M3M35_05585.
3) From the substrate of step 1: Acetyl-CoA <=> Acetyl-[acyl-carrier protein]. Reaction R01624.
4) Acetyl-[acyl-carrier protein] + Malonyl-[acyl-carrier protein] <=> Acetoacetyl-[acp]. Reaction R04355 (fabF), as in step 1 of module M00083.
  Alternative to steps 3-4: Acetyl-CoA + Malonyl-[acyl-carrier protein] <=> Acetoacetyl-[acp]. Acetyl-CoA + Malonyl-[acyl-carrier protein] <=> Acetoacetyl-[acp] + CoA + CO2 (R10707, EC 2.3.1.180). Catalysed by 3-oxoacyl-[acyl-carrier-protein] synthase III: M3M35_05575.

[C10-C20 isoprenoid biosynthesis, bacteria (module M00364, complete in this genome)]
1) Dimethylallyl diphosphate + Isopentenyl diphosphate <=> Geranyl diphosphate. Dimethylallyl diphosphate + Isopentenyl diphosphate <=> Diphosphate + Geranyl diphosphate (R01658, EC 2.5.1.1). Catalysed by geranylgeranyl diphosphate synthase, type II: M3M35_01070.
2) Geranyl diphosphate + Isopentenyl diphosphate <=> trans,trans-Farnesyl diphosphate. Geranyl diphosphate + Isopentenyl diphosphate <=> Diphosphate + trans,trans-Farnesyl diphosphate (R02003, EC 2.5.1.10). Catalysed by geranylgeranyl diphosphate synthase, type II: M3M35_01070.
3) trans,trans-Farnesyl diphosphate + Isopentenyl diphosphate <=> Geranylgeranyl diphosphate. trans,trans-Farnesyl diphosphate + Isopentenyl diphosphate <=> Diphosphate + Geranylgeranyl diphosphate (R02061, EC 2.5.1.29). Catalysed by geranylgeranyl diphosphate synthase, type II: M3M35_01070.

[UDP-Glc biosynthesis, Glc => UDP-Glc (module M00549, complete in this genome)]
1) alpha-D-Glucose <=> alpha-D-Glucose 6-phosphate. ATP + alpha-D-Glucose <=> ADP + alpha-D-Glucose 6-phosphate (R01786, EC 2.7.1.2). Catalysed by glucokinase: M3M35_00995.
2) alpha-D-Glucose 6-phosphate <=> D-Glucose 1-phosphate. D-Glucose 1-phosphate <=> alpha-D-Glucose 6-phosphate (R00959, EC 5.4.2.2). Catalysed by phosphoglucomutase: M3M35_05440.
3) D-Glucose 1-phosphate <=> UDP-glucose. UTP + D-Glucose 1-phosphate <=> Diphosphate + UDP-glucose (R00289, EC 2.7.7.9). Catalysed by UTP--glucose-1-phosphate uridylyltransferase: galU (M3M35_05255).

[Phosphate acetyltransferase-acetate kinase pathway, acetyl-CoA => acetate (module M00579, complete in this genome)]
1) Acetyl-CoA <=> Acetyl phosphate. Acetyl-CoA + Orthophosphate <=> CoA + Acetyl phosphate (R00230, EC 2.3.1.8). Catalysed by phosphate acetyltransferase: pta (M3M35_06715).
2) Acetyl phosphate <=> Acetate. ATP + Acetate <=> ADP + Acetyl phosphate (R00315, EC 2.7.2.1). Catalysed by acetate kinase: M3M35_00595.

[Pentose phosphate pathway, archaea, fructose-6P => ribose-5P (module M00580, complete in this genome)]
1) D-Fructose 6-phosphate <=> D-arabino-Hex-3-ulose 6-phosphate. D-arabino-Hex-3-ulose 6-phosphate <=> D-Fructose 6-phosphate (R05339, EC 5.3.1.27). Catalysed by 6-phospho-3-hexuloisomerase: hxlB (M3M35_07065).
2) D-arabino-Hex-3-ulose 6-phosphate <=> D-Ribulose 5-phosphate. Reaction R05338.
3) D-Ribulose 5-phosphate <=> D-Ribose 5-phosphate. D-Ribose 5-phosphate <=> D-Ribulose 5-phosphate (R01056, EC 5.3.1.6). Catalysed by ribose 5-phosphate isomerase A: rpiA (M3M35_03730), rpiA (M3M35_06320).

[UDP-Galf biosynthesis, UDP-Glc => UDP-Galf (module M01004, complete in this genome)]
1) UDP-glucose <=> UDP-alpha-D-galactose (R00291, EC 5.1.3.2). Catalysed by UDP-glucose 4-epimerase: galE (M3M35_05450).
2) UDP-alpha-D-galactose <=> UDP-alpha-D-galactofuranose (R00505, EC 5.4.99.9). Catalysed by UDP-galactopyranose mutase: glf (M3M35_05330).

[Pentose phosphate pathway (Pentose phosphate cycle) (module M00004, partly present)]
1) beta-D-Glucose 6-phosphate <=> D-Glucono-1,5-lactone 6-phosphate. beta-D-Glucose 6-phosphate + NADP+ <=> D-Glucono-1,5-lactone 6-phosphate + NADPH + H+ (R02736, EC 1.1.1.363, 1.1.1.49). Catalysed by glucose-6-phosphate 1-dehydrogenase: zwf (M3M35_05140). Alternatively: beta-D-Glucose 6-phosphate + NAD+ <=> D-Glucono-1,5-lactone 6-phosphate + NADH + H+ (R10907, EC 1.1.1.363). Catalysed by glucose-6-phosphate 1-dehydrogenase: zwf.
2) D-Glucono-1,5-lactone 6-phosphate <=> 6-Phospho-D-gluconate. Reaction R02035.
3) 6-Phospho-D-gluconate <=> D-Ribulose 5-phosphate. 6-Phospho-D-gluconate + NADP+ <=> D-Ribulose 5-phosphate + CO2 + NADPH + H+ (R01528, EC 1.1.1.44). Catalysed by 6-phosphogluconate dehydrogenase: gndA (M3M35_05135). Alternatively: 6-Phospho-D-gluconate + NAD+ <=> D-Ribulose 5-phosphate + CO2 + NADH + H+ (R10221, EC 1.1.1.343). Catalysed by 6-phosphogluconate dehydrogenase: gndA.
4) D-Ribulose 5-phosphate <=> D-Xylulose 5-phosphate (R01529, EC 5.1.3.1). Catalysed by ribulose-phosphate 3-epimerase: rpe (M3M35_01120).
5) From the product of step 3: D-Ribulose 5-phosphate <=> D-Ribose 5-phosphate. Reaction R01056 (rpiA), as in step 3 of module M00580.
6) D-Ribose 5-phosphate + D-Xylulose 5-phosphate <=> Sedoheptulose 7-phosphate + D-Glyceraldehyde 3-phosphate. Reaction R01641.
7) Sedoheptulose 7-phosphate + D-Glyceraldehyde 3-phosphate <=> D-Erythrose 4-phosphate + D-Fructose 6-phosphate. Reaction R08575.
8) D-Erythrose 4-phosphate + D-Xylulose 5-phosphate <=> D-Fructose 6-phosphate + D-Glyceraldehyde 3-phosphate. Reaction R01067.
9) D-Fructose 6-phosphate <=> alpha-D-Glucose 6-phosphate. alpha-D-Glucose 6-phosphate <=> D-Fructose 6-phosphate (R13199, EC 5.3.1.9). Catalysed by glucose-6-phosphate isomerase: M3M35_00025.
10) alpha-D-Glucose 6-phosphate <=> beta-D-Glucose 6-phosphate (R02739, EC 5.3.1.9). Catalysed by glucose-6-phosphate isomerase: M3M35_00025.

[Pimeloyl-ACP biosynthesis, BioC-BioH pathway, malonyl-ACP => pimeloyl-ACP (module M00572, partly present)]
1) Malonyl-[acyl-carrier protein] <=> Malonyl-[acp] methyl ester. Reaction R09543.
2) Malonyl-[acp] methyl ester <=> 3-Ketoglutaryl-[acp] methyl ester. Malonyl-[acp] methyl ester + Malonyl-[acyl-carrier protein] <=> 3-Ketoglutaryl-[acp] methyl ester + CO2 + Acyl-carrier protein (R10115, EC 2.3.1.179). Catalysed by 3-oxoacyl-[acyl-carrier-protein] synthase II: fabF.
3) 3-Ketoglutaryl-[acp] methyl ester <=> 3-Hydroxyglutaryl-[acp] methyl ester. 3-Ketoglutaryl-[acp] methyl ester + NADPH + H+ <=> 3-Hydroxyglutaryl-[acp] methyl ester + NADP+ (R10116, EC 1.1.1.100). Catalysed by 3-oxoacyl-[acyl-carrier protein] reductase: M3M35_05590.
4) 3-Hydroxyglutaryl-[acp] methyl ester <=> Enoylglutaryl-[acp] methyl ester. 3-Hydroxyglutaryl-[acp] methyl ester <=> Enoylglutaryl-[acp] methyl ester + H2O (R10117, EC 4.2.1.59). Catalysed by 3-hydroxyacyl-[acyl-carrier-protein] dehydratase: fabZ, M3M35_05605.
5) Enoylglutaryl-[acp] methyl ester <=> Glutaryl-[acp] methyl ester. Enoylglutaryl-[acp] methyl ester + NADPH + H+ <=> Glutaryl-[acp] methyl ester + NADP+ (R10118, EC 1.3.1.10). Catalysed by enoyl-[acyl-carrier protein] reductase I: fabI.
6) Glutaryl-[acp] methyl ester <=> 3-Ketopimeloyl-[acp] methyl ester. Glutaryl-[acp] methyl ester + Malonyl-[acyl-carrier protein] <=> 3-Ketopimeloyl-[acp] methyl ester + CO2 + Acyl-carrier protein (R10119, EC 2.3.1.179). Catalysed by 3-oxoacyl-[acyl-carrier-protein] synthase II: fabF.
7) 3-Ketopimeloyl-[acp] methyl ester <=> 3-Hydroxypimeloyl-[acp] methyl ester. 3-Ketopimeloyl-[acp] methyl ester + NADPH + H+ <=> 3-Hydroxypimeloyl-[acp] methyl ester + NADP+ (R10120, EC 1.1.1.100). Catalysed by 3-oxoacyl-[acyl-carrier protein] reductase: M3M35_05590.
8) 3-Hydroxypimeloyl-[acp] methyl ester <=> Enoylpimeloyl-[acp] methyl ester. 3-Hydroxypimeloyl-[acp] methyl ester <=> Enoylpimeloyl-[acp] methyl ester + H2O (R10121, EC 4.2.1.59). Catalysed by 3-hydroxyacyl-[acyl-carrier-protein] dehydratase: fabZ, M3M35_05605.
9) Enoylpimeloyl-[acp] methyl ester <=> Pimeloyl-[acyl-carrier protein] methyl ester. Enoylpimeloyl-[acp] methyl ester + NADPH + H+ <=> Pimeloyl-[acyl-carrier protein] methyl ester + NADP+ (R10122, EC 1.3.1.10). Catalysed by enoyl-[acyl-carrier protein] reductase I: fabI.
10) Pimeloyl-[acyl-carrier protein] methyl ester <=> Pimeloyl-[acyl-carrier protein]. Reaction R09725.

[Lysine biosynthesis, succinyl-DAP pathway, aspartate => lysine (module M00016, partly present)]
1) L-Aspartate <=> 4-Phospho-L-aspartate. Reaction R00480.
2) 4-Phospho-L-aspartate <=> L-Aspartate 4-semialdehyde. Reaction R02291.
3) L-Aspartate 4-semialdehyde <=> (2S,4S)-4-Hydroxy-2,3,4,5-tetrahydrodipicolinate. L-Aspartate 4-semialdehyde + Pyruvate <=> (2S,4S)-4-Hydroxy-2,3,4,5-tetrahydrodipicolinate + H2O (R10147, EC 4.3.3.7). Catalysed by 4-hydroxy-tetrahydrodipicolinate synthase: dapA (M3M35_05090).
4) (2S,4S)-4-Hydroxy-2,3,4,5-tetrahydrodipicolinate <=> 2,3,4,5-Tetrahydrodipicolinate. 2,3,4,5-Tetrahydrodipicolinate + NAD+ + H2O <=> (2S,4S)-4-Hydroxy-2,3,4,5-tetrahydrodipicolinate + NADH + H+ (R04198, EC 1.17.1.8). Catalysed by 4-hydroxy-tetrahydrodipicolinate reductase: dapB (M3M35_05095). Alternatively: 2,3,4,5-Tetrahydrodipicolinate + NADP+ + H2O <=> (2S,4S)-4-Hydroxy-2,3,4,5-tetrahydrodipicolinate + NADPH + H+ (R04199, EC 1.17.1.8). Catalysed by 4-hydroxy-tetrahydrodipicolinate reductase: dapB.
5) 2,3,4,5-Tetrahydrodipicolinate <=> N-Succinyl-2-L-amino-6-oxoheptanedioate. Succinyl-CoA + 2,3,4,5-Tetrahydrodipicolinate + H2O <=> CoA + N-Succinyl-2-L-amino-6-oxoheptanedioate (R04365, EC 2.3.1.117). Catalysed by 2,3,4,5-tetrahydropyridine-2,6-dicarboxylate N-succinyltransferase: dapD (M3M35_05080).
6) N-Succinyl-2-L-amino-6-oxoheptanedioate <=> N-Succinyl-LL-2,6-diaminoheptanedioate. Reaction R04475.
7) N-Succinyl-LL-2,6-diaminoheptanedioate <=> LL-2,6-Diaminoheptanedioate. N-Succinyl-LL-2,6-diaminoheptanedioate + H2O <=> Succinate + LL-2,6-Diaminoheptanedioate (R02734, EC 3.5.1.18). Catalysed by succinyl-diaminopimelate desuccinylase: M3M35_01935, M3M35_07030.
8) LL-2,6-Diaminoheptanedioate <=> meso-2,6-Diaminoheptanedioate (R02735, EC 5.1.1.7). Catalysed by diaminopimelate epimerase: dapF (M3M35_05065).
9) meso-2,6-Diaminoheptanedioate <=> L-Lysine. meso-2,6-Diaminoheptanedioate <=> L-Lysine + CO2 (R00451, EC 4.1.1.20). Catalysed by diaminopimelate decarboxylase: lysA (M3M35_05075).

[Deoxyribonucleotide biosynthesis, ADP/GDP/CDP/UDP => dATP/dGTP/dCTP/dUTP (module M00053, partly present)]
1) ADP <=> dADP. dADP + Thioredoxin disulfide + H2O <=> Thioredoxin + ADP (R02017, EC 1.17.4.1). Catalysed by ribonucleoside-diphosphate reductase alpha chain: nrdE (M3M35_06435); ribonucleoside-diphosphate reductase beta chain: nrdF (M3M35_06430).
2) dADP <=> dATP. Reaction R01137.
3) New starting compound: GDP <=> dGDP. dGDP + Thioredoxin disulfide + H2O <=> GDP + Thioredoxin (R02019, EC 1.17.4.1). Catalysed by ribonucleoside-diphosphate reductase alpha chain: nrdE; ribonucleoside-diphosphate reductase beta chain: nrdF.
4) dGDP <=> dGTP. Reaction R01857.
5) New starting compound: CDP <=> dCDP. dCDP + Thioredoxin disulfide + H2O <=> Thioredoxin + CDP (R02024, EC 1.17.4.1). Catalysed by ribonucleoside-diphosphate reductase alpha chain: nrdE; ribonucleoside-diphosphate reductase beta chain: nrdF.
6) dCDP <=> dCTP. Reaction R02326.
7) New starting compound: UDP <=> dUDP. dUDP + Thioredoxin disulfide + H2O <=> Thioredoxin + UDP (R02018, EC 1.17.4.1). Catalysed by ribonucleoside-diphosphate reductase alpha chain: nrdE; ribonucleoside-diphosphate reductase beta chain: nrdF.
8) dUDP <=> dUTP. Reaction R02331.

[C5 isoprenoid biosynthesis, mevalonate pathway (module M00095, partly present)]
1) Acetyl-CoA <=> Acetoacetyl-CoA. 2 Acetyl-CoA <=> CoA + Acetoacetyl-CoA (R00238, EC 2.3.1.9). Catalysed by acetyl-CoA C-acetyltransferase: M3M35_04495.
2) Acetoacetyl-CoA + Acetyl-CoA <=> (S)-3-Hydroxy-3-methylglutaryl-CoA. Reaction R01978.
3) (S)-3-Hydroxy-3-methylglutaryl-CoA <=> (R)-Mevalonate. Reaction R02082.
4) (R)-Mevalonate <=> (R)-5-Phosphomevalonate. ATP + (R)-Mevalonate <=> ADP + (R)-5-Phosphomevalonate (R02245, EC 2.7.1.36). Catalysed by mevalonate kinase: mvk (M3M35_01250).
5) (R)-5-Phosphomevalonate <=> (R)-5-Diphosphomevalonate. Reaction R03245.
6) (R)-5-Diphosphomevalonate <=> Isopentenyl diphosphate. ATP + (R)-5-Diphosphomevalonate <=> ADP + Orthophosphate + Isopentenyl diphosphate + CO2 (R01121, EC 4.1.1.33). Catalysed by diphosphomevalonate decarboxylase: mvaD (M3M35_01245).
7) Isopentenyl diphosphate <=> Dimethylallyl diphosphate (R01123, EC 5.3.3.2). Catalysed by isopentenyl-diphosphate Delta-isomerase: fni (M3M35_01235).

[De novo pyrimidine biosynthesis, glutamine (+ PRPP) => UMP (module M00051, partly present)]
1) L-Glutamine <=> Carbamoyl phosphate. Reaction R00575.
2) Carbamoyl phosphate <=> N-Carbamoyl-L-aspartate. Reaction R01397.
3) N-Carbamoyl-L-aspartate <=> (S)-Dihydroorotate. Reaction R01993.
4) (S)-Dihydroorotate <=> Orotate. (S)-Dihydroorotate + Fumarate <=> Orotate + Succinate (R01867, EC 1.3.98.1). Catalysed by dihydroorotate dehydrogenase (fumarate): M3M35_00035.
5) Orotate + 5-Phospho-alpha-D-ribose 1-diphosphate <=> Orotidine 5'-phosphate. Orotidine 5'-phosphate + Diphosphate <=> Orotate + 5-Phospho-alpha-D-ribose 1-diphosphate (R01870, EC 2.4.2.10). Catalysed by orotate phosphoribosyltransferase: pyrE (M3M35_05500).
6) Orotidine 5'-phosphate <=> UMP. Orotidine 5'-phosphate <=> UMP + CO2 (R00965, EC 4.1.1.23). Catalysed by orotidine-5'-phosphate decarboxylase: pyrF (M3M35_05495).

[Methionine degradation (module M00035, partly present)]
1) L-Methionine <=> S-Adenosyl-L-methionine. Orthophosphate + Diphosphate + S-Adenosyl-L-methionine <=> ATP + L-Methionine + H2O (R00177, EC 2.5.1.6). Catalysed by S-adenosylmethionine synthetase: metK (M3M35_01995).
2) S-Adenosyl-L-methionine <=> S-Adenosyl-L-homocysteine. S-Adenosyl-L-methionine + DNA cytosine <=> S-Adenosyl-L-homocysteine + 5-Methylcytosine in DNA (R04858, EC 2.1.1.37). Catalysed by DNA (cytosine-5)-methyltransferase 1: dcm (M3M35_03680).
3) S-Adenosyl-L-homocysteine <=> L-Homocysteine. Reaction R00192.
4) L-Serine + L-Homocysteine <=> L-Cystathionine. Reaction R01290.

[Further reactions]
  3-Oxohexanoyl-CoA <=> Butanoyl-CoA + Acetyl-CoA. Acetyl-CoA + Butanoyl-CoA <=> CoA + 3-Oxohexanoyl-CoA (R01177, EC 2.3.1.9). Catalysed by acetyl-CoA C-acetyltransferase: M3M35_04495.
  Fumarate <=> (S)-Malate. (S)-Malate <=> Fumarate + H2O (R01082, EC 4.2.1.2). Catalysed by fumarate hydratase, class II: M3M35_05555.
  Acetaldehyde <=> Acetyl-CoA. Acetaldehyde + CoA + NAD+ <=> Acetyl-CoA + NADH + H+ (R00228, EC 1.2.1.10). Catalysed by acetaldehyde dehydrogenase / alcohol dehydrogenase: adhE (M3M35_05700).
  Dihydropteroate <=> Dihydrofolate. ATP + Dihydropteroate + L-Glutamate <=> ADP + Orthophosphate + Dihydrofolate (R02237, EC 6.3.2.12, 6.3.2.17). Catalysed by dihydrofolate synthase / folylpolyglutamate synthase: M3M35_00360.
  5'-Methylthioadenosine <=> 5-Methylthio-D-ribose. 5'-Methylthioadenosine + H2O <=> Adenine + 5-Methylthio-D-ribose (R01401, EC 3.2.2.9). Catalysed by adenosylhomocysteine nucleosidase: M3M35_02280.
  1-(5'-Phosphoribosyl)-5-amino-4-(N-succinocarboxamide)-imidazole <=> 1-(5'-Phosphoribosyl)-5-amino-4-imidazolecarboxamide. 1-(5'-Phosphoribosyl)-5-amino-4-(N-succinocarboxamide)-imidazole <=> Fumarate + 1-(5'-Phosphoribosyl)-5-amino-4-imidazolecarboxamide (R04559, EC 4.3.2.2). Catalysed by adenylosuccinate lyase: purB (M3M35_05550).
  15-cis-Phytoene <=> all-trans-Phytofluene. 15-cis-Phytoene + Acceptor <=> all-trans-Phytofluene + Reduced acceptor (R09692, EC 1.3.99.28, 1.3.99.29, 1.3.99.31). Catalysed by phytoene desaturase: crtI (M3M35_04450).
  all-trans-Phytofluene <=> all-trans-zeta-Carotene. all-trans-Phytofluene + Acceptor <=> all-trans-zeta-Carotene + Reduced acceptor (R04787, EC 1.3.99.28, 1.3.99.29, 1.3.99.31). Catalysed by phytoene desaturase: crtI.
  all-trans-zeta-Carotene <=> all-trans-Neurosporene. all-trans-zeta-Carotene + Reduced acceptor + Oxygen <=> all-trans-Neurosporene + 2 H2O + Acceptor (R04798, EC 1.3.99.26, 1.3.99.28, 1.3.99.31). Catalysed by phytoene desaturase: crtI.
  all-trans-Neurosporene <=> Lycopene. all-trans-Neurosporene + Reduced acceptor + Oxygen <=> Lycopene + Acceptor + 2 H2O (R04800, EC 1.3.99.26, 1.3.99.31). Catalysed by phytoene desaturase: crtI.
  Pyruvate <=> (S)-2-Acetolactate. (S)-2-Acetolactate + CO2 <=> 2 Pyruvate (R00226, EC 2.2.1.6). Catalysed by acetolactate synthase I/II/III large subunit: alsS (M3M35_00175).
  2-Oxobutanoate <=> (S)-2-Aceto-2-hydroxybutanoate. Pyruvate + 2-Oxobutanoate <=> (S)-2-Aceto-2-hydroxybutanoate + CO2 (R08648, EC 2.2.1.6). Catalysed by acetolactate synthase I/II/III large subunit: alsS.
  Isochorismate <=> 2-Succinyl-5-enolpyruvyl-6-hydroxy-3-cyclohexene-1-carboxylate. Isochorismate + 2-Oxoglutarate <=> 2-Succinyl-5-enolpyruvyl-6-hydroxy-3-cyclohexene-1-carboxylate + CO2 (R08165, EC 2.2.1.9). Catalysed by 2-succinyl-5-enolpyruvyl-6-hydroxy-3-cyclohexene-1-carboxylate synthase: menD (M3M35_04410).
